Glycerolipid metabolism in an organism or community that the file does not name
Subsystem of 2023-04-19_First_EC_model (eljungqvist/eciGEL), a genome-scale metabolic model of an organism or community that the file does not name. It holds 8 reactions and 5 genes.
The model file names no subsystems; reactions are grouped by the subsystem or pathway that their identifiers have in BiGG, VMH, KEGG or MetaCyc, so a group may be only a fragment of its pathway.

reaction | equation | compartment | EC | gene rule | PMID
sn-glycerol-3-phosphate phosphohydrolase | H2O + sn-Glycerol 3-phosphate => Orthophosphate + Glycerol | cytosol | 3.1.3.21 | G_IB49_06945 | -
glycerol:NAD+ 2-oxidoreductase | NAD+ + Glycerol => NADH + H+ + Glycerone | cytosol | 1.1.1.6 | G_IB49_18420 | -
glycerol:NAD+ 2-oxidoreductase (reversible) | NADH + H+ + Glycerone => NAD+ + Glycerol | cytosol | 1.1.1.6 | G_IB49_18420 | -
glycerol:NADP+ oxidoreductase | NADP+ + Glycerol => NADPH + H+ + D-Glyceraldehyde | cytosol | 1.1.1.2, 1.1.1.21, 1.1.1.72, 1.1.1.372 | G_IB49_13225 | -
glycerol:NADP+ oxidoreductase (reversible) | NADPH + H+ + D-Glyceraldehyde => NADP+ + Glycerol | cytosol | 1.1.1.2, 1.1.1.21, 1.1.1.72, 1.1.1.372 | G_IB49_13225 | -
D-Glyceraldehyde:NAD+ oxidoreductase | H2O + NAD+ + D-Glyceraldehyde => NADH + 2 H+ + D-Glycerate | cytosol | 1.2.1.3 | G_IB49_05715 | -
propane-1,3-diol:NAD+ 1-oxidoreductase | NADH + H+ + 3-Hydroxypropanal => NAD+ + Propane-1,3-diol | cytosol | 1.1.1.202 | G_IB49_13915 | -
propane-1,3-diol:NAD+ 1-oxidoreductase (reversible) | NAD+ + Propane-1,3-diol => NADH + H+ + 3-Hydroxypropanal | cytosol | 1.1.1.202 | G_IB49_13915 | -

Genes: G_IB49_06945, G_IB49_18420, G_IB49_13225, G_IB49_05715, G_IB49_13915